Pathway: Drug metabolism - other enzymes - Paenibacillus sp. PK1-4R
KEGG pathway papk00983
Organism: Paenibacillus sp. PK1-4R
Genes are placed on KEGG's reference pathway by orthology. The organism may not use every step.
Only part of this genome's gene assignments is listed here.
Class: Metabolism > Xenobiotics biodegradation and metabolism

## Reactions
- 6-Methylmercaptopurine => 6-Methylthiopurine 5'-monophosphate ribonucleotide. 6-Methylmercaptopurine + 5-Phospho-alpha-D-ribose 1-diphosphate <=> 6-Methylthiopurine 5'-monophosphate ribonucleotide + Diphosphate (R08238, EC 2.4.2.8). Catalysed by hypoxanthine phosphoribosyltransferase: hpt (QNO02_00300).
- Mercaptopurine (INN) => 6-Thioinosine-5'-monophosphate. 6-Mercaptopurine + 5-Phospho-alpha-D-ribose 1-diphosphate <=> 6-Thioinosine-5'-monophosphate + Diphosphate (R08237, EC 2.4.2.8). Catalysed by hypoxanthine phosphoribosyltransferase: hpt.
- 6-Thioxanthine 5'-monophosphate => 6-Thioguanosine monophosphate. 6-Thioxanthine 5'-monophosphate + ATP + L-Glutamine + H2O <=> 6-Thioguanosine monophosphate + AMP + Diphosphate + L-Glutamate (R08244, EC 6.3.5.2). Catalysed by GMP synthase (glutamine-hydrolysing): guaA (QNO02_03605).
- Tioguanine (INN) => 6-Thioguanosine monophosphate. Thioguanine + 5-Phospho-alpha-D-ribose 1-diphosphate <=> 6-Thioguanosine monophosphate + Diphosphate (R08245, EC 2.4.2.8). Catalysed by hypoxanthine phosphoribosyltransferase: hpt.
